# Cardiolipin Biosynthesis CL(18:1(9Z)/20:2(11Z,14Z)/22:5(7Z,10Z,13Z,16Z,19Z)/16:0) (SMP0215312)

Organism: Homo sapiens
Category: Metabolic

## Description
Cardiolipin (CL) is an important component of the inner mitochondrial membrane where it constitutes about 20% of the total lipid composition. It is essential for the optimal function of numerous enzymes that are involved in mitochondrial energy metabolism (Wikipedia). Cardiolipin biosynthesis occurs mainly in the mitochondria, but there also exists an alternative synthesis route for CDP-diacylglycerol that takes place in the endoplasmic reticulum. This second route may supplement this pathway. All membrane-localized enzymes are coloured dark green in the image. First, dihydroxyacetone phosphate (or glycerone phosphate) from glycolysis is used by the cytosolic enzyme glycerol-3-phosphate dehydrogenase [NAD(+)] to synthesize sn-glycerol 3-phosphate. Second, the mitochondrial outer membrane enzyme glycerol-3-phosphate acyltransferase esterifies an acyl-group to the sn-1 position of sn-glycerol 3-phosphate to form 1-acyl-sn-glycerol 3-phosphate (lysophosphatidic acid or LPA). Third, the enzyme 1-acyl-sn-glycerol-3-phosphate acyltransferase converts LPA into phosphatidic acid (PA or 1,2-diacyl-sn-glycerol 3-phosphate) by esterifying an acyl-group to the sn-2 position of the glycerol backbone. PA is then transferred to the inner mitochondrial membrane to continue cardiolipin synthesis. Fourth, magnesium-dependent phosphatidate cytidylyltransferase catalyzes the conversion of PA into CDP-diacylglycerol. Fifth, CDP-diacylglycerol--glycerol-3-phosphate 3-phosphatidyltransferase synthesizes phosphatidylglycerophosphate (PGP). Sixth, phosphatidylglycerophosphatase and protein-tyrosine phosphatase dephosphorylates PGP to form phosphatidylglycerol (PG). Last, cardiolipin synthase catalyzes the synthesis of cardiolipin by transferring a phosphatidyl group from a second CDP-diacylglycerol to PG. It requires a divalent metal cation cofactor.

## Reactions among these elements
1. Dihydroxyacetone phosphate + NADH => Glycerol 3-phosphate + NAD; enzyme: Glycerol-3-phosphate dehydrogenase [NAD(+)], cytoplasmic (GPD1)
2. Oleoyl-CoA + Glycerol 3-phosphate => Coenzyme A + LysoPA(18:1(9Z)/0:0); enzyme: Glycerol-3-phosphate acyltransferase (GPAM), glycerol-3-phosphate acyltransferase
3. LysoPA(18:1(9Z)/0:0) + Eicosadienoyl-CoA => Coenzyme A + PA(18:1(9Z)/20:2(11Z,14Z)); enzyme: 1-Acyl-sn-glycerol-3-phosphate acyltransferase epsilon

## Proteins
Glycerol-3-phosphate dehydrogenase [NAD(+)], cytoplasmic (GPD1, P21695); 1-Acyl-sn-glycerol-3-phosphate acyltransferase epsilon (AGPAT5, Q9NUQ2); Phosphatidate cytidylyltransferase 2 (CDS2, O95674); CDP-diacylglycerol--glycerol-3-phosphate 3-phosphatidyltransferase, mitochondrial (PGS1, Q32NB8); Phosphatidylglycerophosphatase and protein-tyrosine phosphatase 1 (PTPMT1, Q8WUK0); Cardiolipin synthase (CRLS1, Q9UJA2); Glycerol-3-phosphate acyltransferase

## Genes in the diagram
GPAM

## Metabolites
CDP-DG(22:5(7Z,10Z,13Z,16Z,19Z)/16:0); Coenzyme A; Cytidine monophosphate; Cytidine triphosphate; Dihydroxyacetone phosphate; Eicosadienoyl-CoA; Glycerol 3-phosphate; Hydrogen Ion; LysoPA(18:1(9Z)/0:0); NAD; NADH; Oleoyl-CoA; PA(18:1(9Z)/20:2(11Z,14Z)); PG(16:0/16:0); Phosphate; Pyrophosphate; Water

## References
PMID 16678169, PMID 21173190, PMID 22409430, PMID 16460752, PMID 24549054, PMID 7772607, PMID 14702039, PMID 17974005